The Consensus Genome-Scale Metabolic Model of Yeast (hongzhonglu/digital_cell_course): Glutathione metabolism
Organism: Saccharomyces cerevisiae S288C
8 reactions and 15 genes.

1. glutathione peridoxase (r_0483), EC 1.11.1.15, 1.11.1.9
   2 glutathione + hydrogen peroxide → glutathione disulfide + 2 H2O  (cytoplasm)
   Genes: URE2 [YNL229C] or GPX2 [YBR244W] or GRX1 [YCL035C] or GRX2 [YDR513W] or HYR1 [YIR037W] or GPX1 [YKL026C]
   Note: rxnDirection curated (PR #227)

2. glutathione peroxidase, mitochondria (r_0484)
   2 glutathione + hydrogen peroxide → glutathione disulfide + 2 H2O  (mitochondrion)
   Genes: GRX5 [YPL059W]
   Evidence: PMID 12138088
   Note: rxnDirection curated (PR #227)

3. hydrogen peroxide reductase (thioredoxin) (r_0552), EC 1.11.1.15
   H+ + hydrogen peroxide + TRX1 → 2 H2O + TRX1 disulphide  (peroxisome)
   Genes: (TRX2 [YGR209C] and AHP1 [YLR109W]) or (TRX1 [YLR043C] and AHP1 [YLR109W])
   Evidence: PMID 14640681
   Note: MetaNetX ID curated (PR #220) | model.S(608,437) curated (PR #222)

4. thioredoxin reductase (NADPH) (r_1038), EC 1.8.1.9
   NADPH + TRX1 disulphide → NADP(+) + TRX1  (cytoplasm)
   Genes: (TRR1 [YDR353W] and TRX2 [YGR209C]) or (TRR1 [YDR353W] and TRX1 [YLR043C]) or TRR1 [YDR353W]
   Note: alternative MetaNetX ID MNXR137353 (PR #220) | model.S(601,796) curated (PR #222)

5. Glutathione-specific gamma-glutamylcyclotransferase (Gamma-GCG) (EC 4.3.2.-) (r_4188)
   glutathione → L-cysteinylglycine + 5-oxo-L-proline  (cytoplasm)
   Genes: GCG1 [YER163C]
   Note: added after new annotation (PR #142)

6. L-cysteinylglycine dipeptidase (r_4214), EC 3.4.13.-
   H2O + L-cysteinylglycine ⇌ L-cysteine + L-glycine  (cytoplasm)
   Genes: DUG1 [YFR044C]
   Note: added after new annotation (PR #142)

7. Cys-Gly metallodipeptidase DUG1 (EC 3.4.13.-) (Deficient in utilization of glutathione protein 1) (GSH degradosomal complex subunit DUG1) (r_4215)
   H2O + R-S-Cysteinylglycine ⇌ L-glycine + S-Substituted L-cysteine  (cytoplasm)
   Genes: DUG1 [YFR044C]
   Note: added after new annotation (PR #142)

8. S-adenosylmethioninamine:cadaverine 3-aminopropyltransferase (r_4752), EC 2.5.1.16
   S-adenosylmethioninamine + cadaverine → 5'-S-methyl-5'-thioadenosine + H+ + aminopropylcadaverine  (cytoplasm)
   Genes: SPE3 [YPR069C] or SPE4 [YLR146C]
   Note: New rxns from databases curation (PR #304)